One subsystem of BT (cumbof/muODE), a genome-scale metabolic model of an organism or community that the file does not name: 7 reactions and 6 genes.

- UDP-N-acetylglucosamine + HMA -> UDP-3-O-(beta-hydroxymyristoyl)-N-acetylglucosamine + ACP in the cytosol. (R)-3-Hydroxytetradecanoly-[acyl-carrier-protein]:UDP-N-acetyl-glucosamine 3-O-(3-hydroxytetradecanoyl)transferase (EC 2.3.1.129), encoded by CP092641_1_2107.
- H2O + UDP-3-O-(beta-hydroxymyristoyl)-N-acetylglucosamine <-> Acetate + UDP-3-O-(beta-hydroxymyristoyl)-D-glucosamine in the cytosol. UDP-3-O-[(3R)-3-hydroxymyristoyl]-N-acetylglucosamine amidohydrolase (EC 3.5.1.108), encoded by CP092641_1_2108.
- UDP-3-O-(beta-hydroxymyristoyl)-D-glucosamine + HMA -> H+ + UDP-2,3-bis(3-hydroxytetradecanoyl)glucosamine + ACP in the cytosol. (3R)-3-hydroxymyristoyl-[acyl-carrier protein]:UDP-3-O-[(3R)-3-hydroxymyristoyl]-alpha-D-glucosamine N-acetyltransferase (EC 2.3.1.191), encoded by CP092641_1_2109.
- H2O + UDP-2,3-bis(3-hydroxytetradecanoyl)glucosamine -> 2 H+ + UMP + Lipid X in the cytosol. UDP-2,3-bis[(3R)-3-hydroxymyristoyl]-alpha-D-glucosamine 2,3-bis[(3R)-3-hydroxymyristoyl]-beta-D-glucosaminyl 1-phosphate phosphohydrolase (EC 3.6.1.54), encoded by CP092641_1_1584.
- UDP-2,3-bis(3-hydroxytetradecanoyl)glucosamine + Lipid X <-> UDP + Lipid A disaccharide in the cytosol. UDP-2,3-bis(3-hydroxytetradecanoyl)glucosamine:2,3-bis-(3-hydroxytetradecanoyl)-alpha-D-glucosaminyl-1-phosphate 2,3-bis(3-hydroxytetradecanoyl)-glucosaminyltransferase (EC 2.4.1.182), encoded by CP092641_1_1901.
- ATP + Lipid A disaccharide -> H+ + ADP + Lipid IV(A) in the cytosol. ATP:2,3,2',3'-tetrakis(3-hydroxytetradecanoyl)-D-glucosaminyl-beta-D-1,6-glucosaminyl-alpha-phosphate 4-O'-phosphotransferase (EC 2.7.1.130), encoded by CP092641_1_4622.
- 2 H+ + O2 + 2 NADH -> 2 H2O + 2 NAD in the cytosol. rxn13771 (EC 3.6.1.54), encoded by CP092641_1_1584.

Subsystem: lipid IVA biosynthesis